Cardiolipin Biosynthesis CL(i-12:0/i-24:0/i-20:0/a-21:0)[rac] (SMP0537150)

Organism: Mus musculus
Category: Metabolite Pathway / Metabolic

Summary
Cardiolipin (CL) is an important component of the inner mitochondrial membrane where it constitutes about 20% of the total lipid composition. It is essential for the optimal function of numerous enzymes that are involved in mitochondrial energy metabolism (Wikipedia). Cardiolipin biosynthesis occurs mainly in the mitochondria, but there also exists an alternative synthesis route for CDP-diacylglycerol that takes place in the endoplasmic reticulum. This second route may supplement this pathway. All membrane-localized enzymes are coloured dark green in the image. First, dihydroxyacetone phosphate (or glycerone phosphate) from glycolysis is used by the cytosolic enzyme glycerol-3-phosphate dehydrogenase [NAD(+)] to synthesize sn-glycerol 3-phosphate. Second, the mitochondrial outer membrane enzyme glycerol-3-phosphate acyltransferase esterifies an acyl-group to the sn-1 position of sn-glycerol 3-phosphate to form 1-acyl-sn-glycerol 3-phosphate (lysophosphatidic acid or LPA). Third, the enzyme 1-acyl-sn-glycerol-3-phosphate acyltransferase converts LPA into phosphatidic acid (PA or 1,2-diacyl-sn-glycerol 3-phosphate) by esterifying an acyl-group to the sn-2 position of the glycerol backbone. PA is then transferred to the inner mitochondrial membrane to continue cardiolipin synthesis. Fourth, magnesium-dependent phosphatidate cytidylyltransferase catalyzes the conversion of PA into CDP-diacylglycerol. Fifth, CDP-diacylglycerol--glycerol-3-phosphate 3-phosphatidyltransferase synthesizes phosphatidylglycerophosphate (PGP). Sixth, phosphatidylglycerophosphatase and protein-tyrosine phosphatase dephosphorylates PGP to form phosphatidylglycerol (PG). Last, cardiolipin synthase catalyzes the synthesis of cardiolipin by transferring a phosphatidyl group from a second CDP-diacylglycerol to PG. It requires a divalent metal cation cofactor.

Proteins
Glycerol-3-phosphate dehydrogenase [NAD(+)], cytoplasmic (Gpd1, P13707); 1-Acyl-sn-glycerol-3-phosphate acyltransferase epsilon (Agpat5, Q9D1E8); Phosphatidate cytidylyltransferase 2 (Cds2, Q99L43); CDP-diacylglycerol--glycerol-3-phosphate 3-phosphatidyltransferase, mitochondrial (Pgs1, Q8BHF7); Phosphatidylglycerophosphatase and protein-tyrosine phosphatase 1 (Ptpmt1, Q66GT5)

Metabolites
CDP-DG(i-12:0/i-24:0); CDP-DG(i-20:0/a-21:0); Cytidine monophosphate; Cytidine triphosphate; Dihydroxyacetone phosphate; Glycerol 3-phosphate; Isododecanoyl-CoA; Isotetracosanoyl-CoA; LysoPA(i-12:0/0:0); NAD; NADH; PA(i-12:0/i-24:0); PG(16:0/16:0); PGP(i-12:0/i-24:0)

Reactions among these elements
1. Dihydroxyacetone phosphate + NADH => Glycerol 3-phosphate + NAD; catalyst: Glycerol-3-phosphate dehydrogenase [NAD(+)], cytoplasmic (Gpd1)
2. Isododecanoyl-CoA + Glycerol 3-phosphate => Coenzyme A + LysoPA(i-12:0/0:0); catalyst: Glycerol-3-phosphate acyltransferase
3. LysoPA(i-12:0/0:0) + Isotetracosanoyl-CoA => PA(i-12:0/i-24:0) + Coenzyme A; catalyst: 1-Acyl-sn-glycerol-3-phosphate acyltransferase epsilon
4. Cytidine triphosphate + PA(i-12:0/i-24:0) => Pyrophosphate + CDP-DG(i-12:0/i-24:0); catalyst: Phosphatidate cytidylyltransferase 2
5. CDP-DG(i-12:0/i-24:0) + Glycerol 3-phosphate => PGP(i-12:0/i-24:0) + Cytidine monophosphate; catalyst: CDP-diacylglycerol--glycerol-3-phosphate 3-phosphatidyltransferase, mitochondrial

References
PMID 3027100, PMID 3755721, PMID 3015943, PMID 1721057, PMID 16682971, PMID 16141072